Gut microbiome atlas model msp_0329: D-Glutamine and D-glutamate metabolism
Organism: Clostridium butyricum (metagenomic species pangenome msp_0329)
3 reactions.
The model file names no subsystems; reactions are grouped by the subsystem or pathway that their identifiers have in BiGG, VMH, KEGG or MetaCyc, so a group may be only a fragment of its pathway.

1. L-Glutamate racemase (rxn00193), EC 5.1.1.3
   L-Glutamate <=> D-Glutamate  (cytosol)

2. UDP-N-acetylmuramoyl-L-alanine:D-glutamate ligase(ADP-forming) (rxn02008), EC 6.3.2.9
   ATP + D-Glutamate + UDP-N-acetylmuramoyl-L-alanine => ADP + Phosphate + H+ + UDP-N-acetylmuramoyl-L-alanyl-D-glutamate  (cytosol)

3. UDP-N-acetylmuramate:L-alanine ligase (ADP-forming) (rxn02286), EC 6.3.2.8
   ATP + L-Alanine + UDP-MurNAc => ADP + Phosphate + H+ + UDP-N-acetylmuramoyl-L-alanine  (cytosol)